AGORA2 Pseudomonas fluorescens PfO 1: Propanoate metabolism
Organism: Pseudomonas fluorescens PfO 1
14 reactions and 23 genes.
Reactions are grouped by the subsystem they have in other AGORA2 strains.

- Acetoacetate + ATP + CoA => Acetoacetyl-CoA + AMP + Diphosphate in the cytoplasm. Acetoacetyl Coenzyme A:Acetate Coa-Transferase (EC 6.2.1.16), encoded by g.353.peg.2126 or ((g.353.peg.4794 or g.353.peg.2914 or g.353.peg.1702 or g.353.peg.3933 or g.353.peg.1150 or g.353.peg.855 or g.353.peg.4966 or g.353.peg.342 or g.353.peg.2915) and g.353.peg.2436). Rhea 16120; KEGG R01357; MetaNetX MNXR95136.
- ATP + CoA + Propionate => ADP + phosphate + Propanoyl-CoA in the cytoplasm. Acetate Coenzyme A Ligase (ADP-Forming) (EC 6.2.1.13), encoded by unknown gene and (g.353.peg.4364 or g.353.peg.4499). MetaNetX MNXR95221.
- H2O + Oxaloacetate + Propanoyl-CoA => 2-methylcitrate(3-) + CoA + H+ in the cytoplasm. 2-Methylcitrate Synthase (EC 2.3.3.5), encoded by g.353.peg.86. Rhea 23783; KEGG R00931; MetaNetX MNXR101417.
- 2-methylcitrate(3-) => (Z)-but-2-ene-1,2,3-tricarboxylate + H2O in the cytoplasm. 2-methylcitrate dehydratase (EC 4.2.1.79), encoded by g.353.peg.450. MetaNetX MNXR33677.
- (Z)-but-2-ene-1,2,3-tricarboxylate + H2O => (2S,3R)-3-hydroxybutane-1,2,3-tricarboxylate in the cytoplasm. 2-methylisocitrate dehydratase (EC 4.2.1.99), no gene assigned.
- (2S,3R)-3-hydroxybutane-1,2,3-tricarboxylate <=> Pyruvate + Succinate in the cytoplasm. methylisocitrate lyase (EC 4.1.3.30), encoded by g.353.peg.24. MetaNetX MNXR3442.
- Malonyl-CoA + Pyruvate <=> Acetyl-CoA + Oxaloacetate in the cytoplasm. Malonyl CoA pyruvate carboxytransferase, encoded by g.353.peg.4780. MetaNetX MNXR14578.
- (S)-methylmalonyl-CoA(5-) + Pyruvate <=> Oxaloacetate + Propanoyl-CoA in the cytoplasm. S 2 Methyl 3 oxopropanoyl CoA pyruvate carboxyltransferase, encoded by g.353.peg.4780. MetaNetX MNXR84576.
- phosphate + Propanoyl-CoA => CoA + Propanoyl phosphate in the cytoplasm. Phosphate acetyltransferase (EC 2.3.1.8), encoded by g.353.peg.5193. MetaNetX MNXR4501.
- CoA + 3-oxopropanoate + NADP+ => Acetyl-CoA + CO2 + NADPH in the cytoplasm. 3-Oxopropanoate:NADP+ oxidoreductase (decarboxylating, CoA-acetylating) irreversible, encoded by g.353.peg.3446.
- CoA + 3-oxopropanoate + NADP+ <=> H+ + Malonyl-CoA + NADPH in the cytoplasm. 3-Oxopropanoate:NADP+ oxidoreductase (decarboxylating, CoA-acetylating), encoded by g.353.peg.1913 or g.353.peg.5443 or g.353.peg.3446. MetaNetX MNXR8994.
- 2-methyl-3-oxopropanoate + CoA + NAD+ => H+ + (R)-methylmalonyl-CoA(5-) + NADH in the cytoplasm. malonate-semialdehyde dehydrogenase (acetylating), encoded by g.353.peg.3446. MetaNetX MNXR15324.
- (R)-methylmalonyl-CoA(5-) <=> (S)-methylmalonyl-CoA(5-) in the cytoplasm. methylmalonyl-CoA epimerase (EC 5.1.99.1), encoded by g.353.peg.103. MetaNetX MNXR83385.
- H2O + (S)-methylmalonyl-CoA(5-) <=> Methylmalonate + CoA + H+ in the cytoplasm. (S)-Methylmalonyl-CoA hydrolase, encoded by g.353.peg.4700. MetaNetX MNXR84987.